One subsystem of blankName (saracardoso/Metabolic_Models), a genome-scale metabolic model of Homo sapiens: 30 reactions and 32 genes.

1. MAR08545, EC 1.13.11.-
   arachidonate + O2 => 12(R)-HPETE  (cytosol)
   Genes: ALOX12B

2. MAR08546
   (13E)-11alpha-hydroxy-9,15-dioxoprost-13-enoate + H+ + NADPH <=> NADP+ + prostaglandin E1  (cytosol)
   Genes: DHRS4 or CBR1 or CBR3

3. MAR08547
   H2O + leukotriene C4 => glycine + leukotriene F4  (cytosol) Closed in the default model.

4. MAR08552
   H2O + LTD4 <=> glycine + leukotriene E4  (cytosol)

5. MAR08549
   H2O + leukotriene F4 <=> glutamate + leukotriene E4  (cytosol)

6. MAR08550, EC 4.4.1.20
   GSH + leukotriene A4 => leukotriene C4  (endoplasmic reticulum)
   Genes: LTC4S Closed in the default model.

7. MAR08548, EC 2.3.2.2
   H2O + leukotriene C4 => glutamate + LTD4  (endoplasmic reticulum)
   Genes: GGT5 or GGT1 or GGTLC2 or GGT7 or GGT2P or GGTLC1 or GGT6 Closed in the default model.

8. MAR08554, EC 1.14.14.1
   arachidonate + H+ + NADPH + O2 => 12-hydroxy-arachidonate + H2O + NADP+  (endoplasmic reticulum)
   Genes: CYP2F1

9. MAR08555, EC 1.14.14.1
   arachidonate + H+ + NADPH + O2 => 18-hydroxy-arachidonate + H2O + NADP+  (endoplasmic reticulum)
   Genes: CYP4F8

10. MAR08556, EC 1.14.14.1
   arachidonate + H+ + NADPH + O2 => 10-HETE + H2O + NADP+  (endoplasmic reticulum)
   Genes: CYP4F12

11. MAR08557, EC 1.14.99.1
   arachidonate + H+ + NADPH + 2 O2 => H2O + NADP+ + prostaglandin H2  (cytosol)
   Genes: PTGS2 or PTGS1 Closed in the default model.

12. MAR08558, EC 1.14.99.1
   arachidonate + H+ + NADPH + 2 O2 => H2O + NADP+ + prostaglandin H2  (endoplasmic reticulum)
   Genes: PTGS2 or PTGS1 Closed in the default model.

13. MAR08559, EC 5.3.99.2
   prostaglandin D2 => prostaglandin H2  (endoplasmic reticulum)
   Genes: PTGDS or HPGDS Closed in the default model.

14. MAR08560, EC 5.3.99.3
   prostaglandin E2 => prostaglandin H2  (endoplasmic reticulum)
   Genes: PTGES3 or PTGES2 or PTGES Closed in the default model.

15. MAR08561
   20-OH-LTB4 + O2 => 20-COOH-LTB4 + H+ + H2O  (endoplasmic reticulum) Closed in the default model.

16. Cytochrome P450 Leukotriene B4
   20-OH-LTB4 + NADPH + 1.5 O2 => 20-COOH-LTB4 + 2 H2O + NADP+  (endoplasmic reticulum)
   Evidence: PMID 11160764, 2172735, 3001504 Closed in the default model.

17. RE2078M
   prostaglandin E2 => H2O + prostaglandin A2  (mitochondria)
   Evidence: PMID 10200320, 234423 Closed in the default model.

18. Long-Chain-Fatty-Acid- Coenzyme A Ligase, EC 6.2.1.3
   6,7-dihydro-5-oxo-12-epi-LTB4 + ATP + CoA <=> 5-oxo-12(R)-hydroxy-eicosa-(8E,10E,14Z)-trienoyl-CoA + AMP + PPi  (mitochondria)
   Genes: ACSL4 or ACSL3 or ACSL1 or ACSL6 or ACSL5
   Evidence: PMID 9784915

19. Long-Chain-Fatty-Acid- Coenzyme A Ligase, EC 6.2.1.3
   6,7-dihydro-5-oxo-12-epi-LTB4 + ATP + CoA => 5-oxo-12(R)-hydroxy-eicosa-(8E,10E,14Z)-trienoyl-CoA + AMP + PPi  (endoplasmic reticulum)
   Genes: ACSL4 or ACSL3 or SLC27A2 or ACSL1 or ACSL6 or ACSL5
   Evidence: PMID 9784915 Closed in the default model.

20. Long-Chain-Fatty-Acid- Coenzyme A Ligase, EC 6.2.1.3
   6,7-dihydro-5-oxo-12-epi-LTB4 + ATP + CoA <=> 5-oxo-12(R)-hydroxy-eicosa-(8E,10E,14Z)-trienoyl-CoA + AMP + PPi  (peroxisome)
   Genes: ACSL4 or ACSL3 or SLC27A2 or ACSL1 or ACSL6 or ACSL5
   Evidence: PMID 9784915

21. RE3421R
   prostaglandin J2 => delta-12-prostaglandin J2  (endoplasmic reticulum)
   Evidence: PMID 11786541, 8521498 Closed in the default model.

22. Leukotriene-B4 20-Monooxygenase, EC 1.14.13.30
   10,11-dihydro-12-epi-LTB4 + H+ + NADPH + O2 => 20-OH-10,11-dihydro-LTB4 + H2O + NADP+  (cytosol)
   Evidence: PMID 8244977, 9862787

23. Leukotriene-B4 20-Monooxygenase, EC 1.14.13.30
   H+ + NADPH + O2 + 10,11-dihydro-12-epi-LTB4 => 20-OH-10,11-dihydro-LTB4 + H2O + NADP+  (endoplasmic reticulum)
   Genes: CYP4F22 or CYP4F2 or CYP4F3
   Evidence: PMID 8244977, 9862787 Closed in the default model.

24. Long-Chain-Fatty-Acid- Coenzyme A Ligase, EC 6.2.1.3
   10,11-dihydro-12-epi-LTB4 + ATP + CoA <=> 10,11-dihydro-LTB4-CoA + AMP + PPi  (mitochondria)
   Genes: ACSL4 or ACSL3 or ACSL1 or ACSL6 or ACSL5
   Evidence: PMID 9784915

25. Long-Chain-Fatty-Acid- Coenzyme A Ligase, EC 6.2.1.3
   ATP + CoA + 10,11-dihydro-12-epi-LTB4 => 10,11-dihydro-LTB4-CoA + AMP + PPi  (endoplasmic reticulum)
   Genes: ACSL4 or ACSL3 or SLC27A2 or ACSL1 or ACSL6 or ACSL5
   Evidence: PMID 9784915 Closed in the default model.

26. Long-Chain-Fatty-Acid- Coenzyme A Ligase, EC 6.2.1.3
   10,11-dihydro-12-epi-LTB4 + ATP + CoA => 10,11-dihydro-LTB4-CoA + AMP + PPi  (peroxisome)
   Genes: ACSL4 or ACSL3 or SLC27A2 or ACSL1 or ACSL6 or ACSL5
   Evidence: PMID 9784915 Closed in the default model.

27. RE3452C
   3 arachidonate + 5 H+ + 5 O2- => 3 12-peroxy-(5Z,8Z,10E,14Z)-eicosatetraenoate + 4 H2O  (cytosol)
   Evidence: PMID 2123555

28. RE3490C, EC 3.1.2.2
   15(S)-HPETE <=> 15(S)-HEPE + H2O  (cytosol)
   Evidence: PMID 11034610

29. Formation of 15-Keto-Prostaglandin F2A, EC 1.1.1.141, 1.1.1.196
   NAD+ + prostaglandin F2alpha <=> H+ + NADH + 15-Keto-Prostaglandin F2A  (cytosol)
   Genes: HPGD
   Evidence: PMID 21962087

30. Formation of Thromboxane B2
   H2O + thromboxane A2 <=> thromboxane B2  (cytosol)
   Evidence: PMID 21962087

Subsystem: Eicosanoid metabolism